Tryptophan metabolism in an organism or community that the file does not name
Subsystem of bin_6 (msysbio/microbetag), a genome-scale metabolic model of an organism or community that the file does not name. It holds 6 reactions and 2 genes.
The model file names no subsystems; reactions are grouped by the subsystem or pathway that their identifiers have in BiGG, VMH, KEGG or MetaCyc, so a group may be only a fragment of its pathway.

reaction | equation | compartment | EC | gene rule | PMID
rxn02989 | 2-Amino-3-carboxymuconate semialdehyde -> Quinolinate + H2O | cytosol | - | - | -
3-Hydroxy-L-kynurenine hydrolase | 3-Hydroxy-L-kynurenine + H2O -> 3-Hydroxyanthranilate + L-Alanine + H+ | cytosol | 3.7.1.3 | bin_6.peg.5130 | -
L-Kynurenine hydrolase | L-Kynurenine + H2O <-> L-Alanine + H+ + Anthranilate | cytosol | 3.7.1.3 | bin_6.peg.5130 | -
5-Hydroxykynurenamine decarboxy-lyase | 5-Hydroxykynurenamine + CO2 <-> 5-Hydroxykynurenine + H+ | cytosol | 4.1.1.28 | bin_6.peg.2862 | -
5-Hydroxy-L-tryptophan decarboxy-lyase | 5-Hydroxy-L-tryptophan + H+ -> Serotonin + CO2 | cytosol | 4.1.1.28 | bin_6.peg.2862 | -
L-Tryptophan decarboxy-lyase | L-Tryptophan + H+ -> Tryptamine + CO2 | cytosol | 4.1.1.105, 4.1.1.28 | bin_6.peg.2862 | -

Genes: bin_6.peg.5130, bin_6.peg.2862